Cardiolipin Biosynthesis CL(18:1(9Z)/20:5(5Z,8Z,11Z,14Z,17Z)/22:6(4Z,7Z,10Z,13Z,16Z,19Z)/14:0) (SMP0215897, PW217590)

Organism: Homo sapiens
Category: Metabolite Pathway / Metabolic

Description
Cardiolipin (CL) is an important component of the inner mitochondrial membrane where it constitutes about 20% of the total lipid composition. It is essential for the optimal function of numerous enzymes that are involved in mitochondrial energy metabolism (Wikipedia). Cardiolipin biosynthesis occurs mainly in the mitochondria, but there also exists an alternative synthesis route for CDP-diacylglycerol that takes place in the endoplasmic reticulum. This second route may supplement this pathway. All membrane-localized enzymes are coloured dark green in the image. First, dihydroxyacetone phosphate (or glycerone phosphate) from glycolysis is used by the cytosolic enzyme glycerol-3-phosphate dehydrogenase [NAD(+)] to synthesize sn-glycerol 3-phosphate. Second, the mitochondrial outer membrane enzyme glycerol-3-phosphate acyltransferase esterifies an acyl-group to the sn-1 position of sn-glycerol 3-phosphate to form 1-acyl-sn-glycerol 3-phosphate (lysophosphatidic acid or LPA). Third, the enzyme 1-acyl-sn-glycerol-3-phosphate acyltransferase converts LPA into phosphatidic acid (PA or 1,2-diacyl-sn-glycerol 3-phosphate) by esterifying an acyl-group to the sn-2 position of the glycerol backbone. PA is then transferred to the inner mitochondrial membrane to continue cardiolipin synthesis. Fourth, magnesium-dependent phosphatidate cytidylyltransferase catalyzes the conversion of PA into CDP-diacylglycerol. Fifth, CDP-diacylglycerol--glycerol-3-phosphate 3-phosphatidyltransferase synthesizes phosphatidylglycerophosphate (PGP). Sixth, phosphatidylglycerophosphatase and protein-tyrosine phosphatase dephosphorylates PGP to form phosphatidylglycerol (PG). Last, cardiolipin synthase catalyzes the synthesis of cardiolipin by transferring a phosphatidyl group from a second CDP-diacylglycerol to PG. It requires a divalent metal cation cofactor.

Reactions among these elements
1. Dihydroxyacetone phosphate + NADH => Glycerol 3-phosphate + NAD; catalyst: Glycerol-3-phosphate dehydrogenase [NAD(+)], cytoplasmic (GPD1)
2. CDP-DG(18:1(9Z)/20:5(5Z,8Z,11Z,14Z,17Z)) + Glycerol 3-phosphate => PGP(18:1(9Z)/20:5(5Z,8Z,11Z,14Z,17Z)) + Cytidine monophosphate; catalyst: CDP-diacylglycerol--glycerol-3-phosphate 3-phosphatidyltransferase, mitochondrial
3. Oleoyl-CoA + Glycerol 3-phosphate => Coenzyme A + LysoPA(18:1(9Z)/0:0); catalyst: Glycerol-3-phosphate acyltransferase (GPAM), glycerol-3-phosphate acyltransferase
4. LysoPA(18:1(9Z)/0:0) + Eicosapentaenoyl-CoA => Coenzyme A + PA(18:1(9Z)/20:5(5Z,8Z,11Z,14Z,17Z)); catalyst: 1-Acyl-sn-glycerol-3-phosphate acyltransferase epsilon

Proteins
Glycerol-3-phosphate dehydrogenase [NAD(+)], cytoplasmic (GPD1, P21695); 1-Acyl-sn-glycerol-3-phosphate acyltransferase epsilon (AGPAT5, Q9NUQ2); Phosphatidate cytidylyltransferase 2 (CDS2, O95674); CDP-diacylglycerol--glycerol-3-phosphate 3-phosphatidyltransferase, mitochondrial (PGS1, Q32NB8); Phosphatidylglycerophosphatase and protein-tyrosine phosphatase 1 (PTPMT1, Q8WUK0); Cardiolipin synthase (CRLS1, Q9UJA2); Glycerol-3-phosphate acyltransferase

Genes in the diagram
GPAM

Metabolites
CDP-DG(18:1(9Z)/20:5(5Z,8Z,11Z,14Z,17Z)); Coenzyme A; Cytidine monophosphate; Cytidine triphosphate; Dihydroxyacetone phosphate; Eicosapentaenoyl-CoA; Glycerol 3-phosphate; Hydrogen Ion; LysoPA(18:1(9Z)/0:0); NAD; NADH; Oleoyl-CoA; PA(18:1(9Z)/20:5(5Z,8Z,11Z,14Z,17Z)); PG(16:0/16:0); PGP(18:1(9Z)/20:5(5Z,8Z,11Z,14Z,17Z)); Phosphate; Pyrophosphate; Water

References
PMID 16678169, PMID 21173190, PMID 22409430, PMID 18238778, PMID 16460752, PMID 24549054, PMID 7772607, PMID 14702039, PMID 17974005